Cell Envelope Biosynthesis in an organism or community that the file does not name
Subsystem of lane122s000600_bin.3.p (franciscozorrilla/soil_auxo), a genome-scale metabolic model of an organism or community that the file does not name. It holds 41 reactions and 17 genes.
The model file names no subsystems; reactions are grouped by the subsystem or pathway that their identifiers have in BiGG, VMH, KEGG or MetaCyc, so a group may be only a fragment of its pathway.

- Ethanolamine -> Acetaldehyde + Ammonium in the cytosol. Ethanolamine ammonia-lyase (EC 4.3.1.7), encoded by NODE_447_length_2167_cov_2_264593_3.
- ATP [cytosol] + CoA [cytosol] + Decanoate (n-C10:0) [periplasm] + H+ [periplasm] -> AMP [cytosol] + Decanoyl-CoA (n-C10:0CoA) [cytosol] + H+ [cytosol] + Diphosphate [cytosol]. Fatty-acid-CoA ligase (decanoate transport via vectoral Co-A coupling), encoded by NODE_210_length_4431_cov_1_881029_1.
- ATP [cytosol] + CoA [cytosol] + Dodecanoate (n-C12:0) [periplasm] + H+ [periplasm] -> AMP [cytosol] + Dodecanoyl-CoA (n-C12:0CoA) [cytosol] + H+ [cytosol] + Diphosphate [cytosol]. Fatty-acid-CoA ligase (dodecanoate transport via vectoral Co-A coupling), encoded by NODE_210_length_4431_cov_1_881029_1.
- ATP [cytosol] + CoA [cytosol] + H+ [periplasm] + Tetradecanoate (n-C14:0) [periplasm] -> AMP [cytosol] + H+ [cytosol] + Diphosphate [cytosol] + Tetradecanoyl-CoA (n-C14:0CoA) [cytosol]. Fatty-acid-CoA ligase (tetradecanoate transport via vectoral Co-A coupling), encoded by NODE_210_length_4431_cov_1_881029_1.
- H2O + Tetradecanoyl-CoA (n-C14:0CoA) -> CoA + H+ + Tetradecanoate (n-C14:0) in the cytosol. Fatty-acid-CoA thioesterase (tetradecanoate) (EC 3.1.2.2), encoded by NODE_90_length_7044_cov_1_904694_3.
- ATP [cytosol] + CoA [cytosol] + H+ [periplasm] + Tetradecenoate (n-C14:1) [periplasm] -> AMP [cytosol] + H+ [cytosol] + Diphosphate [cytosol] + Tetradecenoyl-CoA (n-C14:1CoA) [cytosol]. Fatty-acid-CoA ligase (tetradecenoate transport via vectoral Co-A coupling), encoded by NODE_210_length_4431_cov_1_881029_1.
- H2O + Tetradecenoyl-CoA (n-C14:1CoA) -> CoA + H+ + Tetradecenoate (n-C14:1) in the cytosol. Fatty-acid-CoA thioesterase (tetradecenoate), no gene assigned.
- Acyl carrier protein + ATP + Tetradecenoate (n-C14:1) -> AMP + Diphosphate + Cis-tetradec-7-enoyl-[acyl-carrier protein] (n-C14:1) in the cytosol. Acyl-[acyl-carrier-protein] synthetase  (n-C14:1) (EC 6.2.1.20), encoded by NODE_4_length_16663_cov_2_370855_13.
- H2O + Cis-tetradec-7-enoyl-[acyl-carrier protein] (n-C14:1) -> Acyl carrier protein + H+ + Tetradecenoate (n-C14:1) in the cytosol. Fatty-acyl-ACP hydrolase (EC 3.1.2.14), encoded by NODE_47_length_8435_cov_2_596076_1.
- Acyl carrier protein + ATP + Hexadecenoate (n-C16:1) -> AMP + Cis-hexadec-9-enoyl-[acyl-carrier protein] (n-C16:1) + Diphosphate in the cytosol. Acyl-[acyl-carrier-protein] synthetase  (n-C16:1), encoded by NODE_4_length_16663_cov_2_370855_13.
- H2O + Cis-hexadec-9-enoyl-[acyl-carrier protein] (n-C16:1) -> Acyl carrier protein + H+ + Hexadecenoate (n-C16:1) in the cytosol. Fatty-acyl-ACP hydrolase (EC 3.1.2.14), encoded by NODE_47_length_8435_cov_2_596076_1.
- Acyl carrier protein + ATP + Dodecanoate (n-C12:0) -> AMP + Dodecanoyl-ACP (n-C12:0ACP) + Diphosphate in the cytosol. Acyl-[acyl-carrier-protein] synthetase  (n-C12:0) (EC 6.2.1.), encoded by NODE_4_length_16663_cov_2_370855_13.
- Dodecanoyl-ACP (n-C12:0ACP) + H2O -> Acyl carrier protein + Dodecanoate (n-C12:0) + H+ in the cytosol. Fatty-acyl-ACP hydrolase (EC 3.1.2.21), encoded by NODE_47_length_8435_cov_2_596076_1.
- Acyl carrier protein + ATP + Octanoate (n-C8:0) -> AMP + Octanoyl-ACP (n-C8:0ACP) + Diphosphate in the cytosol. Acyl-[acyl-carrier-protein] synthetase  (n-C8:0) (EC 6.2.1.), encoded by NODE_4_length_16663_cov_2_370855_13.
- H2O + Octanoyl-ACP (n-C8:0ACP) -> Acyl carrier protein + H+ + Octanoate (n-C8:0) in the cytosol. Fatty-acyl-ACP hydrolase (EC 3.1.2.21), encoded by NODE_47_length_8435_cov_2_596076_1.
- ATP [cytosol] + CoA [cytosol] + H+ [periplasm] + Hexadecanoate (n-C16:0) [periplasm] -> AMP [cytosol] + H+ [cytosol] + Palmitoyl-CoA (n-C16:0CoA) [cytosol] + Diphosphate [cytosol]. Fatty-acid-CoA ligase (hexadecanoate transport via vectoral Co-A coupling), encoded by NODE_210_length_4431_cov_1_881029_1.
- H2O + Palmitoyl-CoA (n-C16:0CoA) -> CoA + H+ + Hexadecanoate (n-C16:0) in the cytosol. Fatty-acid-CoA thioesterase (hexadecanoate) (EC 3.1.2.2, 3.1.2.22), encoded by NODE_90_length_7044_cov_1_904694_3.
- ATP [cytosol] + CoA [cytosol] + H+ [periplasm] + Hexadecenoate (n-C16:1) [periplasm] -> AMP [cytosol] + H+ [cytosol] + Hexadecenoyl-CoA (n-C16:1CoA) [cytosol] + Diphosphate [cytosol]. Fatty-acid-CoA ligase (hexadecenoate transport via vectoral Co-A coupling), encoded by NODE_210_length_4431_cov_1_881029_1.
- H2O + Hexadecenoyl-CoA (n-C16:1CoA) -> CoA + H+ + Hexadecenoate (n-C16:1) in the cytosol. Fatty-acid-CoA thioesterase (hexadecenoate), encoded by NODE_90_length_7044_cov_1_904694_3.
- ATP [cytosol] + CoA [cytosol] + H+ [periplasm] + Octadecanoate (n-C18:0) [periplasm] -> AMP [cytosol] + H+ [cytosol] + Diphosphate [cytosol] + Stearoyl-CoA (n-C18:0CoA) [cytosol]. Fatty-acid-CoA ligase (octadecanoate transport via vectoral Co-A coupling), encoded by NODE_210_length_4431_cov_1_881029_1.
- ATP [cytosol] + CoA [cytosol] + H+ [periplasm] + Octadecenoate (n-C18:1) [periplasm] -> AMP [cytosol] + H+ [cytosol] + Octadecenoyl-CoA (n-C18:1CoA) [cytosol] + Diphosphate [cytosol]. Fatty-acid-CoA ligase (octadecenoate transport via vectoral Co-A coupling), encoded by NODE_210_length_4431_cov_1_881029_1.
- H2O + Octadecenoyl-CoA (n-C18:1CoA) -> CoA + H+ + Octadecenoate (n-C18:1) in the cytosol. Fatty-acid-CoA thioesterase (octadecenoate), no gene assigned.
- ATP [cytosol] + CoA [cytosol] + H+ [periplasm] + Hexanoate (n-C6:0) [periplasm] -> AMP [cytosol] + H+ [cytosol] + Hexanoyl-CoA (n-C6:0CoA) [cytosol] + Diphosphate [cytosol]. Fatty-acid-CoA ligase (hexanoate transport via vectoral Co-A coupling), encoded by NODE_210_length_4431_cov_1_881029_1.
- ATP [cytosol] + CoA [cytosol] + H+ [periplasm] + Octanoate (n-C8:0) [periplasm] -> AMP [cytosol] + H+ [cytosol] + Octanoyl-CoA (n-C8:0CoA) [cytosol] + Diphosphate [cytosol]. Fatty-acid-CoA ligase (octanoate transport via vectoral Co-A coupling), encoded by NODE_210_length_4431_cov_1_881029_1.
- Acetyl-CoA + D-Glucosamine 1-phosphate -> N-Acetyl-D-glucosamine 1-phosphate + CoA + H+ in the cytosol. Glucosamine-1-phosphate N-acetyltransferase (EC 2.3.1.157, 2.3.1.4), encoded by NODE_357_length_2806_cov_2_188714_2.
- N-Acetyl-D-glucosamine 1-phosphate + H+ + UTP -> Diphosphate + UDP-N-acetyl-D-glucosamine in the cytosol. UDP-N-acetylglucosamine diphosphorylase (EC 2.7.7.23), encoded by NODE_357_length_2806_cov_2_188714_2.
- Phosphoenolpyruvate + UDP-N-acetyl-D-glucosamine -> Phosphate + UDP-N-acetyl-3-O-(1-carboxyvinyl)-D-glucosamine in the cytosol. UDP-N-acetylglucosamine 1-carboxyvinyltransferase (EC 2.5.1.7), encoded by NODE_162_length_5258_cov_1_738081_4 or NODE_57_length_8141_cov_1_854167_1.
- UDP-N-acetyl-D-glucosamine + Undecaprenyl-diphospho-N-acetylmuramoyl-L-alanyl-D-glutamyl-meso-2,6-diaminopimeloyl-D-alanyl-D-alanine -> H+ + Undecaprenyl-diphospho-N-acetylmuramoyl-(N-acetylglucosamine)-L-ala-D-glu-meso-2,6-diaminopimeloyl-D-ala-D-ala + UDP in the cytosol. UDP-N-acetylglucosamine-N-acetylmuramyl-(pentapeptide)pyrophosphoryl-undecaprenol N-acetylglucosamine transferase (EC 2.4.1.227), no gene assigned.
- D-Fructose 6-phosphate + L-Glutamine -> D-Glucosamine 6-phosphate + L-Glutamate in the cytosol. Glutamine-fructose-6-phosphate transaminase (EC 2.6.1.16), encoded by NODE_357_length_2806_cov_2_188714_1.
- D-Glucosamine 1-phosphate <-> D-Glucosamine 6-phosphate in the cytosol. Phosphoglucosamine mutase (EC 5.4.2.10), no gene assigned.
- D-Glutamate <-> L-Glutamate in the cytosol. Glutamate racemase (EC 5.1.1.3), no gene assigned.
- H2O + 1D-myo-Inositol 1-phosphate -> Myo-Inositol + Phosphate in the cytosol. Myo-inositol 1-phosphatase (EC 3.1.3.25), encoded by NODE_235_length_4000_cov_2_705073_2.
- L-Alanine + ATP + UDP-N-acetylmuramate -> ADP + H+ + Phosphate + UDP-N-acetylmuramoyl-L-alanine in the cytosol. UDP-N-acetylmuramoyl-L-alanine synthetase (EC 6.3.2.8), encoded by NODE_610_length_1132_cov_2_355450_1.
- ATP + D-Glutamate + UDP-N-acetylmuramoyl-L-alanine -> ADP + H+ + Phosphate + UDP-N-acetylmuramoyl-L-alanyl-D-glutamate in the cytosol. UDP-N-acetylmuramoyl-L-alanyl-D-glutamate synthetase (EC 6.3.2.9), encoded by NODE_566_length_1400_cov_1_768707_2.
- Meso-2,6-Diaminoheptanedioate + ATP + UDP-N-acetylmuramoyl-L-alanyl-D-glutamate -> ADP + H+ + Phosphate + UDP-N-acetylmuramoyl-L-alanyl-D-gamma-glutamyl-meso-2,6-diaminopimelate in the cytosol. UDP-N-acetylmuramoyl-L-alanyl-D-glutamyl-meso-2,6-diaminopimelate synthetase (EC 6.3.2.13), no gene assigned.
- D-Alanyl-D-alanine + ATP + UDP-N-acetylmuramoyl-L-alanyl-D-gamma-glutamyl-meso-2,6-diaminopimelate -> ADP + H+ + Phosphate + UDP-N-acetylmuramoyl-L-alanyl-D-glutamyl-meso-2,6-diaminopimeloyl-D-alanyl-D-alanine in the cytosol. UDP-N-acetylmuramoyl-L-alanyl-D-glutamyl-meso-2,6-diaminopimeloyl-D-alanyl-D-alanine synthetase (EC 6.3.2.10), encoded by NODE_26_length_10061_cov_2_366587_1.
- Undecaprenyl phosphate + UDP-N-acetylmuramoyl-L-alanyl-D-glutamyl-meso-2,6-diaminopimeloyl-D-alanyl-D-alanine -> Undecaprenyl-diphospho-N-acetylmuramoyl-L-alanyl-D-glutamyl-meso-2,6-diaminopimeloyl-D-alanyl-D-alanine + UMP in the cytosol. Phospho-N-acetylmuramoyl-pentapeptide-transferase (meso-2,6-diaminopimelate) (EC 2.7.8.13), no gene assigned.
- H2O + Undecaprenyl diphosphate -> H+ + Phosphate + Undecaprenyl phosphate in the cytosol. Undecaprenyl-diphosphatase, encoded by NODE_12_length_12909_cov_2_437578_12.
- 2 D-Alanine + ATP <-> ADP + D-Alanyl-D-alanine + H+ + Phosphate in the cytosol. D-alanine-D-alanine ligase (reversible) (EC 6.3.2.4), no gene assigned.
- GDP-D-mannose + H2O -> GMP + 2 H+ + D-Mannose 1-phosphate in the cytosol. GDP-mannose phyrophosphatase (EC 3.6.1.-, 3.6.1.21), encoded by NODE_232_length_4015_cov_1_788471_1.
- GDP + H+ + D-Mannose 1-phosphate -> GDP-D-mannose + Phosphate in the cytosol. Mannose-1-phosphate guanylyltransferase (GDP) (EC 2.7.7.22), encoded by NODE_257_length_3745_cov_2_170120_1 or NODE_73_length_7403_cov_2_362544_7.

Genes: NODE_4_length_16663_cov_2_370855_13, NODE_447_length_2167_cov_2_264593_3, NODE_47_length_8435_cov_2_596076_1, NODE_90_length_7044_cov_1_904694_3, NODE_210_length_4431_cov_1_881029_1, NODE_357_length_2806_cov_2_188714_2, NODE_232_length_4015_cov_1_788471_1, NODE_357_length_2806_cov_2_188714_1, NODE_257_length_3745_cov_2_170120_1, NODE_73_length_7403_cov_2_362544_7, NODE_235_length_4000_cov_2_705073_2, NODE_162_length_5258_cov_1_738081_4, NODE_57_length_8141_cov_1_854167_1, NODE_566_length_1400_cov_1_768707_2, NODE_610_length_1132_cov_2_355450_1, NODE_12_length_12909_cov_2_437578_12, NODE_26_length_10061_cov_2_366587_1